Pathway: Biosynthesis of various plant secondary metabolites - Mycobacterium sp. MOTT36Y
KEGG pathway mmm00999
Organism: Mycobacterium sp. MOTT36Y (Prokaryotes > Bacteria > Actinomycetota > Mycobacterium)
The steps and any description are KEGG's general ones. This genome's genes are matched to them by orthology.
Class: Metabolism > Biosynthesis of other secondary metabolites

[Reactions]
  L-Methionine => S-Adenosyl-L-methionine. Orthophosphate + Diphosphate + S-Adenosyl-L-methionine <=> ATP + L-Methionine + H2O (R00177, EC 2.5.1.6). Catalysed by S-adenosylmethionine synthetase: W7S_16170.
  cis-beta-D-Glucosyl-2-hydroxycinnamate => cis-2-Hydroxycinnamate. cis-beta-D-Glucosyl-2-hydroxycinnamate + H2O <=> cis-2-Hydroxycinnamate + D-Glucose (R04998, EC 3.2.1.21). Catalysed by beta-glucosidase: W7S_24590.
